modelGb7_bin9 (Angione-Lab/XTREAM-WP2-metabolic-modelling): genome-scale metabolic model of an organism or community that the file does not name
File modelGb7_bin9.xml in the GitHub repository Angione-Lab/XTREAM-WP2-metabolic-modelling.
Description: This model was built with CarveMe version 1.5.1

The model has 954 reactions, 742 metabolites and 203 genes. Metabolites by compartment: cytosol 525, extracellular space 122, periplasm 95.
The model file names no subsystems; reactions are grouped by the subsystem or pathway that their identifiers have in BiGG, VMH, KEGG or MetaCyc, so a group may be only a fragment of its pathway.

Subsystems (reactions, genes):
- Exchange and demand reactions: 122, 0
- Transport, Inner Membrane: 66, 30
- Cofactor and Prosthetic Group Biosynthesis: 62, 22
- Transport: 61, 20
- Nucleotide Salvage Pathway: 39, 9
- Glycerophospholipid metabolism: 38, 2
- Transport, Outer Membrane Porin: 37, 2
- Alternate Carbon Metabolism: 36, 24
- Membrane Lipid Metabolism: 30, 10
- Cell Envelope Biosynthesis: 29, 4
- Transport, extracellular: 23, 4
- Valine, leucine, and isoleucine metabolism: 20, 10
- Reactions with no subsystem: 18, 7
- Purine and Pyrimidine Biosynthesis: 15, 8
- Tyrosine, Tryptophan, and Phenylalanine Metabolism: 14, 6
- Amino Acid Metabolism: 13, 3
- Glycolysis / Gluconeogenesis: 12, 6
- Inorganic Ion Transport and Metabolism: 11, 10
- Valine, leucine and isoleucine degradation: 11, 10
- Lipids: 10, 5
- Citric Acid Cycle: 10, 7
- Cofactor and Prosthetic Group Metabolism: 10, 5
- Arginine and proline metabolism: 9, 6
- Butanoate metabolism: 9, 6
- Methionine Metabolism: 9, 5
- Transport, Outer Membrane: 8, 0
- Pyruvate metabolism: 8, 4
- Histidine metabolism: 8, 2
- Nitrogen metabolism: 7, 5
- Amino acids and related molecules: 7, 3
- Oxidative Phosphorylation: 7, 5
- Fatty Acid Metabolism: 7, 0
- Nucleotides and nucleic acids: 6, 1
- Nucleotide Metabolism: 6, 1
- Folate Metabolism: 6, 6
- Fatty Acid Degradation: 5, 2
- Glycine and Serine Metabolism: 5, 8
- Cysteine Metabolism: 5, 2
- Purine metabolism: 5, 2
- Threonine and Lysine Metabolism: 5, 2
- Pyrimidine metabolism: 5, 2
- Glutamate metabolism: 5, 7
- Glycine, serine and threonine metabolism: 4, 5
- Pyrimidine catabolism: 4, 4
- Sterol Biosynthesis: 4, 0
- Fatty acid synthesis: 4, 4
- Central Metabolism: 4, 4
- NAD Metabolism: 4, 2
- Murein Recycling: 3, 2
- Riboflavin metabolism: 3, 2
- Transport of unknown mechanism: 3, 1
- Other Amino Acid Metabolism: 3, 7
- Alanine and Aspartate Metabolism: 3, 4
- Secondary transporters: 3, 1
- Energy Metabolism: 3, 2
- Fatty acid activation: 3, 1
- Pentose phosphate pathway: 3, 1
- Anaplerotic Reactions: 3, 1
- ATP-driven transport: 3, 1
- Glycolysis: 2, 1
- Purine synthesis: 2, 1
- Redox Metabolism: 2, 2
- Nicotinate and nicotinamide metabolism: 2, 2
- Aromatic Compound degradation: 2, 0
- One carbon pool by folate: 2, 1
- Glyoxylate Metabolism: 2, 2
- Glutathione metabolism: 2, 3
- Glyoxylate and dicarboxylate metabolism: 2, 3
- Carbohydrate Metabolism: 2, 0
- Starch and sucrose metabolism: 2, 1
- Alanine, aspartate and glutamate metabolism: 2, 1
- Vitamins and Cofactor Biosynthesis: 2, 1
- Oxidoreduction of electron transfer metabolites: 2, 1
- Biomass and maintenance functions: 2, 1
- TCA cycle: 2, 3
- Gluconeogenesis: 2, 1
- Inorganic polyphosphates metabolism: 2, 0
- Phenylalanine, tyrosine and tryptophan biosynthesis: 2, 0
- PHAs Metabolism: 2, 0
- Heavy Metal Tolerance: 2, 1
- Pantothenate and CoA biosynthesis: 1, 1
- Amino acid metabolism: Valine, Leucine and Isoleucine biosynthesis: 1, 1
- Alternate Carbon, Butanediol Metabolism: 1, 1
- Purine metabolism (De novo): 1, 0
- Transport, ABC system: 1, 4
- Glycerolipid metabolism: 1, 1
- Methylglyoxal Metabolism: 1, 1
- Alternate Carbon and Nitrogen source, Dipeptide Metabolism: 1, 0
- beta-Alanine metabolism: 1, 0
- Alternate Carbon and Nitrogen source, Nucleotide Metabolism: 1, 1
- ROS Detoxification: 1, 0
- Carbon metabolism: 1, 1
- Alternate Carbon and Nitrogen source, Ectoine Metabolism: 1, 1
- Methane metabolism: 1, 2
- Iron uptake and metabolism: 1, 0
- Membrane Metabolism: 1, 0
- Hydrogen production: 1, 1
- Fatty acid elongation: 1, 3
- Fructose and mannose metabolism: 1, 1
- Energy Production and Conversion: 1, 0
- Polyprenyl Metabolism: 1, 0
- Inositol phosphate metabolism: 1, 1
- Propanoate metabolism: 1, 0
- Lipid Metabolism: 1, 1
- Channel-type facilitator: 1, 1
- Other: 1, 0
- Membrane bioenergetics: 1, 1
- Stickland Reaction: 1, 0
- Sulfur metabolism: 1, 0
- Alternate Carbon and Nitrogen source, Amines and Polyamines Metabolism: 1, 1
- Carbohydrates and related molecules: 1, 1
- Folate biosynthesis: 1, 0
- Tryptophan metabolism: 1, 2
- PEP-dependent transporter: 1, 0
- Amino sugar and nucleotide sugar metabolism: 1, 0
- UREA CYCLE: 1, 2

Biomass reaction Biomass reaction: 0.000223 10-Formyltetrahydrofolate + 0.513689 L-Alanine + 0.000223 S-Adenosyl-L-methionine + 0.295792 L-Arginine + 0.241055 L-Asparagine + 0.241055 L-Aspartate + 54.1248 ATP + 0.005205 Calcium + 0.005205 Chloride + 0.000576 Coenzyme A + 0.0001 Co2+ + 0.133508 CTP + 0.000709 Copper + 0.09158 L-Cysteine + 0.026166 DATP + 0.027017 DCTP + 0.027017 DGTP + 0.026166 DTTP + 0.000223 Flavin adenine dinucleotide oxidized + 0.006715 Fe2+ + 0.007808 Iron (Fe3+) + 0.26316 L-Glutamine + 0.26316 L-Glutamate + 0.612638 Glycine + 0.215096 GTP + 48.6015 H2O + 0.094738 L-Histidine + 0.290529 L-Isoleucine + 0.195193 Potassium + 0.450531 L-Leucine + 0.343161 L-Lysine + 0.153686 L-Methionine + 0.008675 Magnesium + 0.000223 5,10-Methylenetetrahydrofolate + 0.000691 Manganese + 0.0001 Menaquinol 8 + 0.001831 Nicotinamide adenine dinucleotide + 0.000447 Nicotinamide adenine dinucleotide phosphate + 0.185265 L-Phenylalanine + 0.221055 L-Proline + 0.000223 Pyridoxal 5'-phosphate + 0.000223 Riboflavin C17H20N4O6 + 0.215792 L-Serine + 0.004338 Sulfate + 0.000223 5,6,7,8-Tetrahydrofolate + 0.000223 Thiamine diphosphate + 0.253687 L-Threonine + 0.056843 L-Tryptophan + 0.137896 L-Tyrosine + 0.1 Undecaprenyl-diphospho-N-acetylmuramoyl-(N-acetylglucosamine)-L-ala-D-glu-meso-2,6-diaminopimeloyl-D-ala-D-ala + 0.144104 UTP + 0.423162 L-Valine + 0.000341 Zinc => 53.95 ADP + 53.95 H+ + 53.9457 Phosphate + 0.773903 Diphosphate